One subsystem of IAI1 (PaulineGHG/aucomana), a genome-scale metabolic model of an organism or community that the file does not name: 4 reactions and 6 genes.

reaction | equation | compartment | EC | gene rule | PMID
glycerol-3-phosphate dehydrogenase (NAD+) | glycerone phosphate + NAD(P)H + H+ => sn-glycerol 3-phosphate + NAD(P)+ | cytosol | - | ECIAI1_3781 | -
glycerol-3-phosphate O-acyltransferase | an acyl-CoA + sn-glycerol 3-phosphate => a 1-acyl-sn-glycerol 3-phosphate + CoA | cytosol | - | ECIAI1_4271 | -
1-acyl-sn-glycerol-3-phosphate acyltransferase | an acyl-CoA + a 1-acyl-sn-glycerol 3-phosphate => a 1,2-diacyl-sn-glycerol 3-phosphate + CoA | cytosol | - | (ECIAI1_4061) or (ECIAI1_3166) | -
CDP-diglyceride synthase | H+ + CTP + a 1,2-diacyl-sn-glycerol 3-phosphate => a CDP-diacylglycerol + diphosphate | cytosol | - | (ECIAI1_0174) or (ECIAI1_1404) | -

Subsystem: CDP-diacylglycerol biosynthesis I